One subsystem of Path2Models BMID000000141340, a genome-scale metabolic model of Corynebacterium glutamicum (strain R): 21 reactions and 23 genes.
The model assigns no subsystems; reactions are grouped by the KEGG pathway of their KEGG reaction, so a group may be only a fragment of its pathway. Arrows are two-way because the pipeline did not curate directions.

1. Acetyl-CoA:acetyl-CoA C-acetyltransferase, EC 2.3.1.16, 2.3.1.9
   CoA + acetoacetyl-CoA(4-) ⇌ 2 acetyl-CoA(4-)  (intracellular)
   Genes: cgR_2274
   KEGG R00238

2. acetaldehyde:NAD+ oxidoreductase (CoA-acetylating), EC 1.2.1.10
   H(+) + NADH(2-) + acetyl-CoA(4-) ⇌ CoA + acetaldehyde + NAD(+)  (intracellular)
   Genes: MetaCyc_GJBE_689_MONOMER
   KEGG R00228

3. 3-oxoadipate:NAD+ oxidoreductase, EC 1.3.1.32
   H(+) + NADH(2-) + maleylacetate ⇌ 3-oxoadipate + NAD(+)  (intracellular)
   Genes: cgR_2942
   KEGG R02988

4. 3-oxoadipate:NADP+ oxidoreductase, EC 1.3.1.32
   H(+) + maleylacetate + NADPH ⇌ NADP(+) + 3-oxoadipate  (intracellular)
   Genes: cgR_2942
   KEGG R02989

5. 4-carboxymethylbut-3-en-4-olide enol-lactonohydrolase, EC 3.1.1.24
   H2O + 5-oxo-4,5-dihydro-2-furylacetate ⇌ H(+) + 3-oxoadipate  (intracellular)
   Genes: cgR_2275
   KEGG R02991

6. 4-hydroxybenzoate,NADPH:oxygen oxidoreductase (3-hydroxylating), EC 1.14.13.2, 1.14.13.33
   H2O + 3,4-dihydroxybenzoate + NADP(+) ⇌ H(+) + 4-hydroxybenzoate + dioxygen + NADPH  (intracellular)
   Genes: cgR_1160 or MetaCyc_GJBE_1207_MONOMER
   KEGG R01298

7. 4-hydroxybenzoate,NADH:oxygen oxidoreductase (3-hydroxylating), EC 1.14.13.33
   H2O + 3,4-dihydroxybenzoate + NAD(+) ⇌ H(+) + NADH(2-) + 4-hydroxybenzoate + dioxygen  (intracellular)
   Genes: cgR_1160
   KEGG R01296

8. (1R,6S)-1,6-dihydroxycyclohexa-2,4-diene-1-carboxylate:NAD+ oxidoreductase (decarboxylating), EC 1.3.1.25
   NADH(2-) + CO(2) + catechol ⇌ (1R,6S)-1,6-dihydroxycyclohexa-2,4-diene-1-carboxylate + NAD(+)  (intracellular)
   Genes: cgR_2288 or MetaCyc_GJBE_2384_MONOMER
   KEGG R00813

9. R05621, EC 1.14.12.10
   H(+) + NADH(2-) + benzoate + dioxygen ⇌ (1R,6S)-1,6-dihydroxycyclohexa-2,4-diene-1-carboxylate + NAD(+)  (intracellular)
   Genes: cgR_2285 or cgR_2286 or cgR_2287
   KEGG R05621

10. R05622, EC 1.14.12.10
   H(+) + benzoate + dioxygen + NADPH ⇌ (1R,6S)-1,6-dihydroxycyclohexa-2,4-diene-1-carboxylate + NADP(+)  (intracellular)
   Genes: cgR_2285 or cgR_2286 or cgR_2287
   KEGG R05622

11. (S)-3-Hydroxybutanoyl-CoA:NADP+ oxidoreductase, EC 1.1.1.157, 1.1.1.35
   H(+) + acetoacetyl-CoA(4-) + NADPH ⇌ (S)-3-hydroxybutanoyl-CoA(4-) + NADP(+)  (intracellular)
   Genes: cgR_0655
   KEGG R01976

12. (S)-3-Hydroxybutanoyl-CoA hydro-lyase, EC 4.2.1.-, 4.2.1.116, 4.2.1.17, 4.2.1.55
   H2O + crotonoyl-CoA(4-) ⇌ (S)-3-hydroxybutanoyl-CoA(4-)  (intracellular)
   Genes: MetaCyc_GJBE_689_MONOMER
   KEGG R03026

13. 2-Hydroxymuconate semialdehyde:NAD+ 6-oxidoreductase, EC 1.2.1.-, 1.2.1.32, 1.2.1.85
   2-Hydroxymuconate semialdehyde + H2O + NAD(+) ⇌ H(+) + NADH(2-) + (3E)-2-oxohex-3-enedioate  (intracellular)
   Genes: MetaCyc_GJBE_2813_MONOMER
   KEGG R02762

14. 4-Oxalocrotonate carboxy-lyase, EC 4.1.1.77
   H(+) + (3E)-2-oxohex-3-enedioate ⇌ CO(2) + 2-Hydroxy-2,4-pentadienoate  (intracellular)
   KEGG R02602

15. 4-Carboxymuconolactone carboxy-lyase, EC 4.1.1.44
   H(+) + 2-(carboxylatomethyl)-5-oxo-2,5-dihydro-2-furoate(2-) ⇌ CO(2) + 5-oxo-4,5-dihydro-2-furylacetate  (intracellular)
   Genes: cgR_2277
   KEGG R03470

16. 5-oxo-2,5-dihydrofuran-2-acetate delta3-delat2-isomerase, EC 5.3.3.4
   5-oxo-2,5-dihydro-2-furylacetate ⇌ 5-oxo-4,5-dihydro-2-furylacetate  (intracellular)
   Genes: cgR_2282
   KEGG R04260, R06990

17. Benzene-1,2,4-triol:oxygen 1,2-oxidoreductase (decyclizing), EC 1.13.11.37
   2 H(+) + maleylacetate ⇌ dioxygen + benzene-1,2,4-triol  (intracellular)
   Genes: cgR_2941
   KEGG R03891, R04061

18. Protocatechuate:oxygen 3,4-oxidoreductase (decyclizing), EC 1.13.11.3
   2 H(+) + 3-carboxy-cis,cis-muconate(3-) ⇌ 3,4-dihydroxybenzoate + dioxygen  (intracellular)
   Genes: cgR_2279 or cgR_2280
   KEGG R01631

19. Catechol:oxygen 1,2-oxidoreductase(decyclizing), EC 1.13.11.1
   2 H(+) + cis,cis-muconate ⇌ catechol + dioxygen  (intracellular)
   Genes: cgR_1242 or cgR_2284
   KEGG R00817

20. 2-Carboxy-2,5-dihydro-5-oxofuran-2-acetate lyase (decyclizing), EC 5.5.1.2
   H(+) + 3-carboxy-cis,cis-muconate(3-) ⇌ 2-(carboxylatomethyl)-5-oxo-2,5-dihydro-2-furoate(2-)  (intracellular)
   Genes: cgR_1934 or cgR_2278
   KEGG R03307

21. 2,5-Dihydro-5-oxofuran-2-acetate lyase (decyclizing), EC 5.5.1.1
   H(+) + cis,cis-muconate ⇌ 5-oxo-2,5-dihydro-2-furylacetate  (intracellular)
   Genes: cgR_2283
   KEGG R03959, R06989

Genes: cgR_2274, cgR_2941, cgR_1160, MetaCyc_GJBE_1207_MONOMER, cgR_2279, cgR_2280, cgR_2942, cgR_1934, cgR_2278, cgR_2277, cgR_0655, cgR_2288, MetaCyc_GJBE_2384_MONOMER, cgR_2275, cgR_2282, cgR_2283, cgR_1242, cgR_2284, cgR_2285, cgR_2286, cgR_2287, MetaCyc_GJBE_2813_MONOMER, MetaCyc_GJBE_689_MONOMER

Subsystem: Benzoate degradation